GCA_042849935.1 (dienerlab/2026_strain_course): D-phenylglycine degradation
Organism: an organism or community that the file does not name
6 reactions and 1 gene.

1. 4-hydroxybenzaldehyde:NAD+ oxidoreductase, EC 1.2.1.28
   H2O + NAD + p-Hydroxybenzaldehyde <-> 2 H+ + NADH + 4-Hydroxybenzoate  (cytosol)
   Genes: BAABZL010000001_1_5798

2. Benzaldehyde:NAD+ oxidoreductase, EC 1.2.1.29
   H2O + NAD + Benzaldehyde <-> 2 H+ + NADH + Benzoate  (cytosol)

3. p-Methylbenzaldehyde:NADP+ oxidoreductase, EC 1.2.1.28
   H2O + NADP + p-Tolualdehyde <-> 2 H+ + NADPH + Toluate  (cytosol)

4. rxn03934, EC 1.2.1.28
   H2O + NADP + o-Tolualdehyde <-> 2 H+ + NADPH + o-Toluate  (cytosol)

5. rxn03935, EC 1.2.1.28
   H2O + NADP + m-Tolualdehyde <-> 2 H+ + NADPH + m-toluate  (cytosol)

6. 3-hydroxybenzaldehyde:NAD+ oxidoreductase, EC 1.2.1.28
   H2O + NAD + 3-Hydroxybenzaldehyde <-> 2 H+ + NADH + 3-Hydroxybenzoate  (cytosol)
   Genes: BAABZL010000001_1_5798